Generated by homology with MetaCyc database (JunGeng/Microbiota-D3): Entner-Doudoroff pathway I
Organism: Bacteroides ovatus
7 reactions and 7 genes.

- 2-phospho-D-glycerate <=> 3-phospho-D-glycerate in the system. 2,3-bisphosphoglycerate-dependent phosphoglycerate mutase (EC 5.4.2.11), encoded by gpmA.
- ATP + 3-phospho-D-glycerate <=> ADP + 3-phospho-D-glyceroyl-phosphate in the system. phosphoglycerate kinase;3-phosphoglycerate kinase (EC 2.7.2.3), encoded by Bovatus_RS08545.
- D-glyceraldehyde 3-phosphate + NAD+ + phosphate <=> 3-phospho-D-glyceroyl-phosphate + NADH + H+ in the system. glyceraldehyde-3-phosphate dehydrogenase;NAD-dependent glyceraldehyde-3-phosphate dehydrogenase;NAD+-dependent glyceraldehyde-3-phosphate dehydrogenase;glyceraldehyde 3-phosphate dehydrogenase (EC 1.2.1.12), encoded by gap.
- D-glucose-6-phosphate + NADP+ => 6-phospho D-glucono-1,5-lactone + NADPH + H+ in the system. glucose-6-phosphate dehydrogenase;glucose-6-phosphate 1-dehydrogenase;NADP+-dependent glucose-6-phosphate dehydrogenase (EC 1.1.1.49), encoded by zwf.
- 6-phospho D-glucono-1,5-lactone + H2O => D-gluconate 6-phosphate + H+ in the system. 6-phosphogluconolactonase (EC 3.1.1.31), encoded by Bovatus_RS22745.
- 2-phospho-D-glycerate <=> phosphoenolpyruvate + H2O in the system. enolase;phosphoglycerate enolase;phosphopyruvate hydratase (EC 4.2.1.11), encoded by eno.
- ADP + phosphoenolpyruvate + H+ => ATP + pyruvate in the system. pyruvate kinase (EC 2.7.1.40), encoded by pyk.

Genes: gpmA, zwf, gap, Bovatus_RS22745, eno, Bovatus_RS08545, pyk